KBase model GCF_000210915.2, a genome-scale metabolic model of Halobacteriovorax marinus SJ: subsystems with one or two reactions
The model file names no subsystems; reactions are grouped by the subsystem or pathway that their identifiers have in BiGG, VMH, KEGG or MetaCyc, so a group may be only a fragment of its pathway.

Benzoate degradation
1. (S)-3-Hydroxybutanoyl-CoA:NADP+ oxidoreductase, EC 1.1.1.157
   NADP + (S)-3-Hydroxybutyryl-CoA <=> NADPH + H+ + Acetoacetyl-CoA  (cytosol)
   Genes: BMS_RS13205

(aminomethyl)phosphonate degradation
1. diphosphate phosphohydrolase, EC 3.6.1.1
   H2O + PPi => 2 Phosphate + H+  (cytosol)
   Genes: BMS_RS07930

Tyrosine metabolism
1. rxn01203, EC 4.1.2.-
   2,4-Dihydroxyhept-2-enedioate => Pyruvate + 4-Oxobutanoate  (cytosol)
   Genes: BMS_RS01940

Methionine Metabolism
1. L-Serine hydro-lyase (adding homocysteine), EC 4.2.1.22
   L-Serine + Homocysteine <=> H2O + Cystathionine  (cytosol)
   Genes: BMS_RS14350

Inositol phosphate metabolism
1. 1D-myo-Inositol 1-phosphate phosphohydrolase, EC 3.1.3.25
   H2O + Inositol 1-phosphate => Phosphate + L-Inositol  (cytosol)
   Genes: BMS_RS02980
2. 1D-myo-Inositol 4-phosphate phosphohydrolase, EC 3.1.3.25
   H2O + Inositol 4-phosphate => Phosphate + L-Inositol  (cytosol)
   Genes: BMS_RS02980

Purine and Pyrimidine Biosynthesis
1. dihydroorotic acid (menaquinone-8), EC 1.3.3.1
   S-Dihydroorotate + Menaquinone 8 => Orotate + Menaquinol 8  (cytosol)
   Genes: BMS_RS11965

Cyanoamino acid metabolism
1. (5-Glutamyl)-peptide:amino-acid 5-glutamyltransferase, EC 2.3.2.2
   L-Glutamate + L-3-Cyanoalanine <=> H2O + gamma-Glutamyl-beta-cyanoalanine  (cytosol)
   Genes: BMS_RS11315
2. Formamide amidohydrolase, EC 3.5.1.49
   NH3 + Formate => H2O + Formamide  (cytosol)

Teichoic acid biosynthesis
1. trans-hexaprenyltranstransferase, EC 2.5.1.-, 2.5.1.30
   Isopentenyldiphosphate + all-trans-Hexaprenyl diphosphate => PPi + H+ + all-trans-Heptaprenyl diphosphate  (cytosol)
   Genes: BMS_RS07915

superpathway of phospholipid biosynthesis I (bacteria)
1. acyl-CoA:sn-glycerol-3-phosphate 1-O-acyltransferase, EC 2.3.1.15
   Glycerol-3-phosphate + strcoa => CoA + 1-octadecanoyl-sn-glycerol 3-phosphate  (cytosol)
   Genes: BMS_RS09640

Carbon fixation in photosynthetic organisms
1. Sedoheptulose 1,7-bisphosphate D-glyceraldehyde-3-phosphate-lyase, EC 4.1.2.-, 4.1.2.13
   Sedoheptulose 1,7-bisphosphate <=> Glycerone-phosphate + D-Erythrose4-phosphate  (cytosol)
   Genes: BMS_RS05875
2. D-Fructose 6-phosphate:D-glyceraldehyde-3-phosphate glycolaldehyde transferase, EC 2.2.1.1
   D-fructose-6-phosphate + Glyceraldehyde3-phosphate <=> D-Xylulose5-phosphate + D-Erythrose4-phosphate  (cytosol)
   Genes: BMS_RS05355 or (BMS_RS15025 and BMS_RS01655) or (BMS_RS15030 and BMS_RS01660)

Pentose and glucuronate interconversions
1. UTP:alpha-D-glucose-1-phosphate uridylyltransferase, EC 2.7.7.9
   UTP + Glucose-1-phosphate <=> PPi + UDP-glucose  (cytosol)
   Genes: BMS_RS16315

Galactose metabolism
1. ATP:D-tagatose-6-phosphate 1-phosphotransferase, EC 2.7.1.11, 2.7.1.144, 2.7.1.56
   ATP + D-Tagatose 6-phosphate <=> ADP + H+ + D-Tagatose 1,6-biphosphate  (cytosol)
   Genes: BMS_RS14505
2. UDPglucose 4-epimerase, EC 5.1.3.2
   UDP-glucose <=> UDP-galactose  (cytosol)
   Genes: BMS_RS01615 and BMS_RS01860 and BMS_RS15040 and BMS_RS15045 and BMS_RS01810

Naphthalene degradation
1. rxn04712, EC 4.1.99.-
   Fumarate + 2-Methylnaphthalene => Naphthyl-2-methyl-succinic acid  (cytosol)
   Genes: BMS_RS04995

Lipoic acid metabolism
1. ATP:lipoate adenylyltransferase, EC 2.7.7.63
   ATP + Lipoate <=> PPi + Lipoyl-AMP  (cytosol)
   Genes: BMS_RS09110

superoxide radicals degradation
1. Superoxide:superoxide oxidoreductase, EC 1.15.1.1
   2 H+ + 2 O2- => O2 + H2O2  (cytosol)
   Genes: BMS_RS07745

superpathway of chorismate metabolism
1. GTP 7,8-8,9-dihydrolase, EC 3.5.4.16
   H2O + GTP => Formate + H+ + 7,8-Dihydroneopterin 3'-triphosphate  (cytosol)
   Genes: BMS_RS12515
2. 1,4-dihydroxy-2-naphthoate octaprenyltransferase, EC 2.5.1.74
   1-4-Dihydroxy-2-naphthoate + Farnesylfarnesylgeraniol => CO2 + PPi + 2-Demethylmenaquinol 8  (cytosol)

Citric Acid Cycle
1. fumarate reductase, EC 1.3.99.1
   Fumarate + Menaquinol 8 <=> Succinate + Menaquinone 8  (cytosol)
   Genes: (BMS_RS02295 and BMS_RS10425) or (BMS_RS02295 and BMS_RS10430 and BMS_RS10425 and BMS_RS02300)
2. fumarate reductase, EC 1.3.99.1
   Fumarate + 2-Demethylmenaquinol 8 <=> Succinate + 2-Demethylmenaquinone 8  (cytosol)
   Genes: (BMS_RS02295 and BMS_RS10425) or (BMS_RS02295 and BMS_RS10430 and BMS_RS10425 and BMS_RS02300)

Oxidoreduction of electron transfer metabolites
1. NADH dehydrogenase (ubiquinone-8 & 3.5 protons), EC 1.6.5.3
   NADH [cytosol] + 4.5 H+ [cytosol] + Ubiquinone-8 [cytosol] <=> NAD [cytosol] + 3.5 H+ [extracellular space] + Ubiquinol-8 [cytosol]
   Genes: BMS_RS00120 and BMS_RS00140 and BMS_RS00145 and BMS_RS00130 and BMS_RS12185 and BMS_RS10675 and BMS_RS12190 and BMS_RS00135 and BMS_RS10680 and BMS_RS12180 and BMS_RS12175 and BMS_RS00125 and BMS_RS00150

rubber biosynthesis
1. Farnesyl diphosphate:Isopentenyl diphosphate farnesyl cistransferase, EC 2.5.1.-
   Isopentenyldiphosphate + Farnesyldiphosphate => PPi + H+ + trans,trans,cis-Geranylgeranyl diphosphate  (cytosol)
   Genes: BMS_RS01160

Lipids
1. acyl-CoA dehydrogenase (hexadecanoyl-CoA)
   NADH + H+ + (2E)-Hexadecenoyl-CoA => NAD + Palmitoyl-CoA  (cytosol)
   Genes: BMS_RS16230 and BMS_RS13100

ATP biosynthesis
1. F(1)-ATPase, EC 3.6.3.14, 7.1.2.2
   ADP [cytosol] + Phosphate [cytosol] + 4 H+ [extracellular space] <=> H2O [cytosol] + ATP [cytosol] + 3 H+ [cytosol]
   Genes: BMS_RS16435 and BMS_RS17270 and BMS_RS16440 and BMS_RS16430 and BMS_RS16425

D-Alanine metabolism
1. alanine racemase, EC 5.1.1.1
   L-Alanine <=> D-Alanine  (cytosol)
   Genes: BMS_RS13270
2. D-AlanineD-Alanine ligase (ADP-forming), EC 6.3.2.4
   ATP + 2 D-Alanine => ADP + Phosphate + H+ + Ala-Ala  (cytosol)

Butanoate metabolism
1. Acetoacetate:CoA ligase (AMP-forming), EC 6.2.1.16
   ATP + CoA + Acetoacetate => PPi + AMP + H+ + Acetoacetyl-CoA  (cytosol)
   Genes: BMS_RS00740 and BMS_RS13655

Starch and sucrose metabolism
1. CTP:alpha-D-glucose-1-phosphate cytidylyltransferase, EC 2.7.7.33
   CTP + Glucose-1-phosphate <=> PPi + CDP-glucose  (cytosol)
   Genes: BMS_RS01850

aerobic respiration I (cytochrome c)
1. dihydronicotinamide adenine dinucleotide-coenzyme Q reductase, EC 1.6.5.2, 1.6.5.3, 1.6.5.9
   NADH + H+ + Ubiquinone-8 => NAD + Ubiquinol-8  (cytosol)
   Genes: BMS_RS09505
2. fumarate reductase complex (i.e. FRD, involved in anaerobic respiration, repressed in aerobic respiration), EC 1.3.5.1, 1.3.99.1
   Succinate + Ubiquinone-8 <=> Fumarate + Ubiquinol-8  (cytosol)
   Genes: (BMS_RS02295 and BMS_RS10425) or (BMS_RS02295 and BMS_RS10430 and BMS_RS02300 and BMS_RS10425)

Synthesis and degradation of ketone bodies
1. (S)-3-hydroxy-3-methylglutaryl-CoA acetoacetate-lyase (acetyl-CoA-forming), EC 4.1.3.4
   HMG-CoA <=> Acetyl-CoA + Acetoacetate  (cytosol)
   Genes: BMS_RS09430
2. succinyl-CoA:acetoacetate CoA-transferase, EC 2.8.3.5
   Succinyl-CoA + Acetoacetate <=> Succinate + Acetoacetyl-CoA  (cytosol)
   Genes: (BMS_RS09385 and BMS_RS08855) or (BMS_RS09390 and BMS_RS08850)

ophiobolin F biosynthesis
1. geranylgeranyl-diphosphate:isopentenyl-diphosphate transtransferase, EC 2.5.1.81
   Isopentenyldiphosphate + Geranylgeranyl diphosphate => PPi + H+ + pendp  (cytosol)
   Genes: BMS_RS07915

enterobacterial common antigen biosynthesis
1. UDP-N-acetyl-D-glucosamine:undecaprenyl-phosphate N-acetyl-D-glucosamine phosphotransferase, EC 2.7.8.33
   UDP-N-acetylglucosamine + Undecaprenylphosphate <=> UMP + Undecaprenyl diphospho N-acetyl-glucosamine  (cytosol)
   Genes: BMS_RS01730

Quinone Biosynthesis
1. PPTT, EC 2.5.1.-, 2.5.1.33
   Isopentenyldiphosphate + pendp => PPi + H+ + all-trans-Hexaprenyl diphosphate  (cytosol)
   Genes: BMS_RS07915

pyruvate fermentation to hexanol (engineered)
1. trans-2-hexenoyl-CoA  reductase (NAD+), EC 1.3.1.44
   NADH + H+ + (2E)-Hexenoyl-CoA => NAD + Hexanoyl-CoA  (cytosol)
   Genes: BMS_RS16230 and BMS_RS13100

long-chain fatty acid activation
1. acyl-coenzyme A ligase, EC 6.2.1.3
   ATP + CoA + ocdca => PPi + AMP + H+ + strcoa  (cytosol)
   Genes: BMS_RS00740 and BMS_RS13655
2. acyl-coenzyme A ligase, EC 6.2.1.3
   ATP + CoA + Myristic acid => PPi + AMP + H+ + Myristoyl-CoA  (cytosol)
   Genes: BMS_RS00740 and BMS_RS13655

Valine, leucine, and isoleucine metabolism
1. 3-Hydroxy-2-methylpropanoate:NAD+ oxidoreductase, EC 1.1.1.31
   NAD + 3-Hydroxyisobutyrate <=> NADH + H+ + 3-Oxo-2-methylpropanoate  (cytosol)
   Genes: BMS_RS08605

Carbon fixation pathways in prokaryotes
1. Succinate:(acceptor) oxidoreductase, EC 1.3.99.1
   Fumarate + FADH2 => FAD + Succinate + H+  (cytosol)
   Genes: BMS_RS02295 and BMS_RS10430 and BMS_RS10425 and BMS_RS02300

superpathway of cytosolic glycolysis (plants), pyruvate dehydrogenase and TCA cycle
1. 2-Oxoglutarate dehydrogenase complex, EC 1.2.1.M9, 1.2.4.2, 1.8.1.4
   NAD + CoA + 2-Oxoglutarate <=> NADH + CO2 + Succinyl-CoA  (cytosol)
   Genes: BMS_RS10720 or BMS_RS10710 or BMS_RS10715

Channel-type facilitator
1. potassium transport out via proton antiport, EC 2.A.37.-.-
   H+ [extracellular space] + K+ [cytosol] <=> H+ [cytosol] + K+ [extracellular space]
   Genes: BMS_RS14125 or BMS_RS14120

Biosynthesis of siderophore group nonribosomal peptides
1. isochorismate pyruvate-lyase (salicylate-forming), EC 4.2.99.21
   Isochorismate => Pyruvate + SALC  (cytosol)
   Genes: BMS_RS04995

Nucleotide Metabolism
1. adenylate kinase (Inorganic triphosphate)
   AMP + Triphosphate <=> ADP + PPi  (cytosol)
   Genes: BMS_RS15640

Aminobenzoate degradation
1. 4-Nitrophenyl phosphate phosphohydrolase, EC 3.1.3.1, 3.1.3.2, 3.1.3.41
   H2O + 4-Nitrophenyl phosphate => Phosphate + PNP  (cytosol)
   Genes: BMS_RS09055

superpathway of histidine, purine, and pyrimidine biosynthesis
1. (S)-dihydroorotate:quinone oxidoreductase, EC 1.3.3.1, 1.3.5.2
   S-Dihydroorotate + Ubiquinone-8 => Orotate + Ubiquinol-8  (cytosol)
   Genes: BMS_RS11965

Transport, Outer Membrane Porin
1. Potassium uptake, EC 1.A.1.-.-
   K+ [extracellular space] <=> K+ [cytosol]
   Genes: BMS_RS06810 and BMS_RS05185 and BMS_RS02210

sedoheptulose bisphosphate bypass
1. ATP:Sedoheptulose 7-phosphate 1-phosphotransferase, EC 2.7.1.11
   ATP + Sedoheptulose7-phosphate <=> ADP + H+ + Sedoheptulose 1,7-bisphosphate  (cytosol)
   Genes: BMS_RS14505

Fatty acid activation
1. fatty-acid--CoA ligase (octadecenoate)
   ATP + CoA + octadecenoate => PPi + AMP + Octadecenoyl-CoA  (cytosol)
   Genes: BMS_RS00740 and BMS_RS13655

Lipid A-core biosynthesis (E. coli K-12)
1. heptosyltransferase I (LPS core synthesis), EC 2.4.-.-
   3 H+ + kdo2-lipid a + ADP-L-glycero-D-manno-heptose => ADP + heptosyl-kdo2-lipidA  (cytosol)
2. heptosyltransferase II (LPS core synthesis), EC 2.-.-.-
   ADP-L-glycero-D-manno-heptose + heptosyl-kdo2-lipidA => ADP + heptosyl-heptosyl-kdo2-lipidA  (cytosol)

Threonine and Lysine Metabolism
1. diaminopimelate dehydrogenase
   NADPH + NH3 + 2 H+ + tetrahydrodipicolinate => NADP + meso-2,6-Diaminopimelate  (cytosol)

Fatty acid synthesis
1. b-ketoacyl synthetase (n-C18:1)
   15 NADPH + Acetyl-CoA + 22 H+ + 8 Malonyl-CoA => 7 H2O + 15 NADP + 9 CoA + 8 CO2 + octadecenoate  (cytosol)

Sulfur metabolism
1. L-homocysteine hydrogen-sulfide-lyase (deaminating; 2-oxobutanoate-forming), EC 4.4.1.2
   NH3 + H+ + 2-Oxobutyrate + H2S => H2O + Homocysteine  (cytosol)

Toluene degradation
1. 4-Hydroxybenzaldehyde:NADP+ oxidoreductase, EC 1.2.1.7
   H2O + NADP + p-Hydroxybenzaldehyde => NADPH + 2 H+ + 4-Hydroxybenzoate  (cytosol)

superpathway of (Kdo)2-lipid A biosynthesis
1. D-arabinose-5-phosphate aldose-ketose-isomerase, EC 5.3.1.13
   D-Ribulose5-phosphate => D-Arabinose5-phosphate  (cytosol)

L-lysine biosynthesis I
1. L-Aspartate-4-semialdehyde hydro-lyase (adding pyruvate and cyclizing), EC 4.2.1.52
   Pyruvate + L-Aspartate4-semialdehyde => 2 H2O + H+ + Dihydrodipicolinate  (cytosol)